KBase model GCF_000013885.1: genome-scale metabolic model of Nitrobacter hamburgensis X14

The model has 941 reactions, 924 metabolites and 658 genes. Metabolites by compartment: cytosol 892, extracellular space 32.
The model file names no subsystems; reactions are grouped by the subsystem or pathway that their identifiers have in BiGG, VMH, KEGG or MetaCyc, so a group may be only a fragment of its pathway.

Subsystems (reactions, genes):
- Reactions with no subsystem: 189, 172
- Glycerophospholipid metabolism: 49, 9
- Purine metabolism: 36, 28
- Exchange and demand reactions: 35, 0
- Fatty acid biosynthesis: 29, 12
- Pyrimidine metabolism: 28, 27
- Valine, leucine and isoleucine degradation: 23, 17
- Arginine and proline metabolism: 21, 15
- Porphyrin and chlorophyll metabolism: 21, 19
- Glycine, serine and threonine metabolism: 20, 21
- Phenylalanine, tyrosine and tryptophan biosynthesis: 19, 17
- Glycolysis / Gluconeogenesis: 18, 20
- Transport: 18, 36
- Lipopolysaccharide biosynthesis: 18, 10
- Cysteine and methionine metabolism: 17, 15
- Fatty acid elongation: 17, 5
- Folate biosynthesis: 13, 7
- Ubiquinone and other terpenoid-quinone biosynthesis: 13, 7
- Glyoxylate and dicarboxylate metabolism: 13, 15
- Terpenoid backbone biosynthesis: 12, 7
- Alanine, aspartate and glutamate metabolism: 12, 13
- Citrate cycle (TCA cycle): 11, 9
- Pantothenate and CoA biosynthesis: 11, 10
- Histidine metabolism: 11, 12
- Pentose phosphate pathway: 11, 13
- Oxidative Phosphorylation: 10, 29
- Pyruvate metabolism: 10, 11
- Lipopolysaccharide Biosynthesis / Recycling: 10, 0
- Riboflavin metabolism: 9, 5
- Nicotinate and nicotinamide metabolism: 9, 10
- Inorganic Ion Transport and Metabolism: 9, 21
- Valine, leucine and isoleucine biosynthesis: 9, 8
- Lysine biosynthesis: 9, 6
- Amino sugar and nucleotide sugar metabolism: 9, 9
- Vitamin B6 metabolism: 8, 6
- Transport, Inner Membrane: 8, 11
- Peptidoglycan biosynthesis: 7, 4
- Streptomycin biosynthesis: 7, 12
- Propanoate metabolism: 7, 9
- One carbon pool by folate: 7, 4
- Starch and sucrose metabolism: 7, 4
- Glutathione metabolism: 6, 8
- Thiamine metabolism: 6, 6
- beta-Alanine metabolism: 5, 6
- Nitrogen metabolism: 5, 7
- Fatty Acid Degradation: 5, 6
- Carbon fixation in photosynthetic organisms: 5, 14
- Cofactor and Prosthetic Group Biosynthesis: 4, 4
- Fructose and mannose metabolism: 4, 6
- Phenylalanine metabolism: 4, 5
- Alternate Carbon Metabolism: 4, 4
- Carotenoid biosynthesis: 3, 2
- Methane metabolism: 3, 7
- Sulfur metabolism: 3, 3
- D-Alanine metabolism: 3, 2
- Lysine degradation: 3, 2
- D-Glutamine and D-glutamate metabolism: 3, 3
- Naphthalene degradation: 3, 1
- Biotin metabolism: 3, 3
- Synthesis and degradation of ketone bodies: 3, 4
- Cysteine Metabolism: 2, 3
- Pentose and glucuronate interconversions: 2, 2
- Lipid A-core biosynthesis (E. coli K-12): 2, 2
- Taurine and hypotaurine metabolism: 2, 4
- Inositol phosphate metabolism: 2, 1
- Transport, extracellular: 2, 2
- Galactose metabolism: 2, 3
- superpathway of chorismate metabolism: 2, 1
- Citric Acid Cycle: 2, 4
- adenosylcobalamin biosynthesis II (aerobic): 2, 1
- aerobic respiration I (cytochrome c): 2, 7
- Glycerolipid metabolism: 2, 2
- long-chain fatty acid activation: 2, 2
- Valine, leucine, and isoleucine metabolism: 2, 3
- Benzoate degradation: 1, 1
- (aminomethyl)phosphonate degradation: 1, 1
- Polycyclic aromatic hydrocarbon degradation: 1, 1
- Transport, Vacuolar: 1, 0
- Purine and Pyrimidine Biosynthesis: 1, 1
- Cyanoamino acid metabolism: 1, 1
- superpathway of phospholipid biosynthesis I (bacteria): 1, 2
- Peptidoglycan Metabolism: 1, 1
- Aminobenzoate degradation: 1, 1
- superoxide radicals degradation: 1, 3
- Dioxin degradation: 1, 1
- Oxidoreduction of electron transfer metabolites: 1, 14
- rubber biosynthesis: 1, 1
- Alanine and Aspartate Metabolism: 1, 1
- heterolactic fermentation: 1, 1
- ATP biosynthesis: 1, 7
- Butanoate metabolism: 1, 2
- Methionine and cysteine metabolism: 1, 1
- L-valine degradation I: 1, 1
- Carbon fixation pathways in prokaryotes: 1, 4
- superpathway of cytosolic glycolysis (plants), pyruvate dehydrogenase and TCA cycle: 1, 3
- Styrene degradation: 1, 1
- trehalose biosynthesis I: 1, 3
- Nucleotide Metabolism: 1, 1
- superpathway of histidine, purine, and pyrimidine biosynthesis: 1, 1
- Transport, Outer Membrane Porin: 1, 1
- Tryptophan metabolism: 1, 1
- sedoheptulose bisphosphate bypass: 1, 1
- Alternate Carbon: 1, 1
- pentose phosphate pathway (oxidative branch) I: 1, 1
- Fatty acid activation: 1, 2
- Toluene degradation: 1, 0
- Fatty acid synthesis: 1, 0
- superpathway of (Kdo)2-lipid A biosynthesis: 1, 0
- L-lysine biosynthesis I: 1, 0
- Lipids: 1, 0
- Teichoic acid biosynthesis: 1, 0
- Threonine and Lysine Metabolism: 1, 0

Biomass reaction GramNegativeBiomass auto biomass: 35.5403 H2O + 40.1102 ATP + 0.00309647 NAD + 0.00309647 NADP + 0.00309647 CoA + 0.00309647 FAD + 0.00309647 Pyridoxal phosphate + 0.00309647 S-Adenosyl-L-methionine + 0.219088 L-Glutamate + 0.00309647 Heme + 0.00309647 Mn2+ + 0.50987 Glycine + 0.00309647 Zn2+ + 0.427934 L-Alanine + 0.135407 GTP + 0.285438 L-Lysine + 0.200831 L-Aspartate + 0.00309647 GSH + 0.00309647 Sulfate + 0.246697 L-Arginine + 0.0841036 CTP + 0.219088 L-Glutamine + 0.179456 L-Serine + 0.00309647 TPP + 0.00309647 Cu2+ + 0.127801 L-Methionine + 0.0908319 UTP + 0.00309647 Ca2+ + 0.0472019 L-Tryptophan + 0.154519 L-Phenylalanine + 0.120677 L-Tyrosine + 0.0761465 L-Cysteine + 0.00309647 Tetrahydrofolate + 0.00309647 Cl- + 0.375389 L-Leucine + 0.0123024 dATP + 0.00309647 Putrescine + 0.0792636 L-Histidine + 0.184355 L-Proline + 0.200831 L-Asparagine + 0.00309647 Co2+ + 0.352233 L-Valine + 0.211073 L-Threonine + 0.00309647 Calomide + 0.00309647 10-Formyltetrahydrofolate + 0.00309647 K+ + 0.00309647 Riboflavin + 0.0197351 dGTP + 0.00309647 Mg + 0.00309647 Spermidine + 0.241799 L-Isoleucine + 0.00309647 5-Methyltetrahydrofolate + 0.0197351 dCTP + 0.0123024 TTP + 0.00309647 Siroheme + 0.0250106 Bactoprenyl diphosphate + 0.00309647 Fe2+ + 0.00309647 fe3 + 0.00309647 ACP + 0.00309647 2-Demethylmenaquinone 8 + 0.0250106 core oligosaccharide lipid A + 0.00309647 Menaquinone 8 + 0.010648 phosphatidylethanolamine dioctadecanoyl + 0.010648 Phosphatidylglycerol dioctadecanoyl + 0.00309647 Ubiquinone-8 + 0.0250106 Peptidoglycan polymer (n subunits) + 0.010648 Diisoheptadecanoylphosphatidylethanolamine + 0.010648 Dianteisoheptadecanoylphosphatidylethanolamine + 0.010648 Diisoheptadecanoylphosphatidylglycerol + 0.010648 Dianteisoheptadecanoylphosphatidylglycerol + 0.010648 Stearoylcardiolipin (B. subtilis) + 0.010648 Isoheptadecanoylcardiolipin (B. subtilis) + 0.010648 Anteisoheptadecanoylcardiolipin (B. subtilis) + Protein biosynthesis + DNA replication + RNA transcription => 40 ADP + 39.9969 Phosphate + 0.484593 PPi + 40 H+ + 0.00309647 Dimethylbenzimidazole + 0.00309647 Cobinamide + Biomass + 0.00309647 apo-ACP + 0.0250106 Peptidoglycan polymer (n-1 subunits)